One subsystem of M_xanthus_V4_efflux_P_B_subtilis (BondonMickael/M_xanthus-E_coli-Predation), a genome-scale metabolic model of an organism or community that the file does not name: 3 reactions and 3 genes.
The model file names no subsystems; reactions are grouped by the subsystem or pathway that their identifiers have in BiGG, VMH, KEGG or MetaCyc, so a group may be only a fragment of its pathway.

- H+ [cytosol] + NADH [cytosol] + 2 NO [extracellular space] → H2O [cytosol] + Nitrous oxide [extracellular space] + NAD [cytosol]. nitrous-oxide:NAD+ oxidoreductase [c] (EC 1.7.1.14), encoded by MXAN_1784.
- H+ + H2CO3 ⇌ CO2 + H2O in the cytosol. carbonate hydro-lyase (carbon-dioxide-forming) [c] (EC 4.2.1.1), encoded by MXAN_4783 or (MXAN_0617 and MXAN_4783).
- Carbamate + 2 H+ ⇌ CO2 + NH3 in the cytosol. carbamate hydro-lyase (EC 4.2.1.104, 3.5.1.110), no gene assigned.

Genes: MXAN_1784, MXAN_4783, MXAN_0617

Subsystem: Nitrogen metabolism